1735.0 (lanl/friendlyNets): Folate biosynthesis
Organism: Holdemanella biformis
3 reactions and 4 genes.
The model file names no subsystems; reactions are grouped by the subsystem or pathway that their identifiers have in BiGG, VMH, KEGG or MetaCyc, so a group may be only a fragment of its pathway.

reaction | equation | compartment | EC | gene rule | PMID
2,5-Diaminopyrimidine nucleoside triphosphate mutase | 2,5-Diaminopyrimidine nucleoside triphosphate <=> 2,5-Diamino-6-(5'-triphosphoryl-3',4'-trihydroxy-2'-oxopentyl)- amino-4-oxopyrimidine | cytosol | 3.5.4.16 | WP_270463830.1 or WP_270464857.1 or WP_118010577.1 | -
7,8-dihydropteroate:L-glutamate ligase (ADP-forming) | Dihydropteroate + ATP + L-Glutamate => ADP + Phosphate + H+ + Dihydrofolate | cytosol | 6.3.2.12, 6.3.2.17 | WP_270464437.1 and WP_270464437.1 | -
Tetrahydrofolate:L-glutamate gamma-ligase (ADP-forming) | ATP + L-Glutamate + Tetrahydrofolate => THF-L-glutamate + ADP + Phosphate + H+ | cytosol | 6.3.2.17 | WP_270464437.1 | -